complete metabolite info (LewisLabUCSD/celegans_reconciliation): Glycosylphosphatidylinositol(GPI)-anchor biosynthesis
Organism: an organism or community that the file does not name
3 reactions and 5 genes.

reaction | equation | compartment | EC | gene rule | PMID
RC05916: UDP-N-acetyl-D-glucosamine:phosphatidylinositol N-acetyl-D-glucosaminyltransferase | Phosphatidylinositol [cytosol] + UDP-N-acetyl-D-glucosamine [nucleus] <=> H+ [mitochondrion] + UDP [cytosol] + N-Acetyl-D-glucosaminylphosphatidylinositol [cytosol] | several | - | F01G4.5 or T20D3.8 or piga-1 | -
RC03482: N-Acetyl-D-glucosaminylphosphatidylinositol acetyhydrolase | H2O [cytosol] + N-Acetyl-D-glucosaminylphosphatidylinositol [cytosol] <=> Acetate [cytosol] + D-glucosaminylphosphatidylinositol [mitochondrion] | several | - | Y52B11C.1 | -
DMN1006: D-Glucosaminylphosphatidylinositol demand | D-glucosaminylphosphatidylinositol => | mitochondrion | - | NA | -

Genes: F01G4.5, T20D3.8, piga-1, Y52B11C.1, NA